Propanoate metabolism - Clostridium botulinum F 230613
KEGG pathway cbm00640
Organism: Clostridium botulinum F 230613 (Prokaryotes > Bacteria > Clostridia > Clostridium)
Projected from a reference pathway through KEGG orthologs, so not all of it need apply to this organism.
Class: Metabolism > Carbohydrate metabolism

## Reactions
- Propanoyl-CoA <=> Propenoyl-CoA. Electron-transferring flavoprotein + Propanoyl-CoA <=> Reduced electron-transferring flavoprotein + Propenoyl-CoA (R04432, EC 1.3.8.1). Catalysed by butyryl-CoA dehydrogenase: bcd (CBF_3330).
- (Z)-But-2-ene-1,2,3-tricarboxylate <=> (2S,3R)-3-Hydroxybutane-1,2,3-tricarboxylate. (2S,3R)-3-Hydroxybutane-1,2,3-tricarboxylate <=> (Z)-But-2-ene-1,2,3-tricarboxylate + H2O (R04425, EC 4.2.1.99). Catalysed by aconitate hydratase A / 2-methylisocitrate dehydratase: CBF_0470.
- Propanoyl phosphate <=> Propanoyl-CoA. Propanoyl-CoA + Orthophosphate <=> Propanoyl phosphate + CoA (R00921, EC 2.3.1.8). Catalysed by phosphate acetyltransferase: pta (CBF_2508).
- 2-Oxobutanoate <=> Propanoyl-CoA. 2-Oxobutanoate + CoA <=> Propanoyl-CoA + Formate (R06987, EC 2.3.1.54). Catalysed by formate C-acetyltransferase: pfl (CBF_3346).
- Enzyme N6-(dihydrolipoyl)lysine => Enzyme N6-(lipoyl)lysine. Enzyme N6-(dihydrolipoyl)lysine + NAD+ <=> Enzyme N6-(lipoyl)lysine + NADH + H+ (R07618, EC 1.8.1.4). Catalysed by dihydrolipoyl dehydrogenase: lpdA (CBF_0736), acoL (CBF_1693).
- Propanoate <=> Propanoyl phosphate. ATP + Propanoate <=> ADP + Propanoyl phosphate (R01353, EC 2.7.2.1). Catalysed by acetate kinase: ackA (CBF_2507).
- Acetyl-CoA => Malonyl-CoA. ATP + Acetyl-CoA + HCO3- <=> ADP + Orthophosphate + Malonyl-CoA (R00742, EC 6.4.1.2). Catalysed by acetyl-CoA carboxylase carboxyl transferase subunit alpha: accA (CBF_3785); acetyl-CoA carboxylase carboxyl transferase subunit beta: accD (CBF_3786); acetyl-CoA carboxylase biotin carboxyl carrier protein: accB (CBF_3790).
- 2-Hydroxybutanoic acid <=> 2-Oxobutanoate. 2-Hydroxybutanoic acid + NAD+ <=> 2-Oxobutanoate + NADH + H+ (R01000, EC 1.1.1.27). Catalysed by L-lactate dehydrogenase: CBF_1580.
- Hydroxyacetone => Propane-1,2-diol. Propane-1,2-diol + NAD+ <=> Hydroxyacetone + NADH + H+ (R10717, EC 1.1.1.6). Catalysed by glycerol dehydrogenase: dhaD (CBF_1032), CBF_2051.
- (S)-Lactaldehyde <=> Methylglyoxal. (S)-Lactaldehyde + NADP+ <=> Methylglyoxal + NADPH + H+ (R02260, EC 1.1.1.283). Catalysed by methylglyoxal/glyoxal reductase: CBF_1038.
- (S)-Lactaldehyde <=> Methylglyoxal. (S)-Lactaldehyde + NAD+ <=> Methylglyoxal + NADH + H+ (R10715, EC 1.1.1.6). Catalysed by glycerol dehydrogenase: dhaD, CBF_2051.
